EMBL GEMs Streptococcus dysgalactiae subsp equisimilis AC 2713: Valine, leucine, and isoleucine metabolism
Organism: Streptococcus dysgalactiae subsp equisimilis AC 2713
4 reactions and 1 gene.
The model file names no subsystems; reactions are grouped by the subsystem or pathway that their identifiers have in BiGG, VMH, KEGG or MetaCyc, so a group may be only a fragment of its pathway.

1. Isoleucine transaminase (ILETA), EC 2.6.1.42
   2-Oxoglutarate + L-Isoleucine ⇌ (S)-3-Methyl-2-oxopentanoate + L-Glutamate  (cytosol)
   Genes: I6H74_RS07410 [WP_015057616_1]

2. Leucine transaminase (LEUTA), EC 2.6.1.67
   2-Oxoglutarate + L-Leucine ⇌ 4-Methyl-2-oxopentanoate + L-Glutamate  (cytosol)
   Genes: I6H74_RS07410 [WP_015057616_1]

3. L leucine dehydrogenase (LLEUDr), EC 1.4.1.9
   H2O + L-Leucine + NAD+ ⇌ 4-Methyl-2-oxopentanoate + H+ + NADH + Ammonium  (cytosol)

4. Valine transaminase (VALTA), EC 2.6.1.6
   2-Oxoglutarate + L-Valine ⇌ 3-Methyl-2-oxobutanoate + L-Glutamate  (cytosol)
   Genes: I6H74_RS07410 [WP_015057616_1]